Lactobacillus agilis strain UMNLA3 (Tjmoutinho/Lactobacillus): Pentose and glucuronate interconversions
Organism: Ligilactobacillus agilis
9 reactions and 11 genes.
The model file names no subsystems; reactions are grouped by the subsystem or pathway that their identifiers have in BiGG, VMH, KEGG or MetaCyc, so a group may be only a fragment of its pathway.

reaction | equation | compartment | EC | gene rule | PMID
rxn04082_c: L-ribulose-5-phosphate 4-epimerase | L-ribulose-5-phosphate <=> D-Xylulose5-phosphate | cytosol | 5.1.3.4 | 1601_._17_._peg_._1569 | -
rxn01044_c: D-xylose aldose-ketose-isomerase | Xylose <=> D-Lyxulose | cytosol | 5.3.1.5 | 1601_._17_._peg_._730 | -
rxn00213_c: UTP:alpha-D-glucose-1-phosphate uridylyltransferase | UTP + Glucose-1-phosphate <=> PPi + UDP-glucose | cytosol | 2.7.7.9 | 1601_._17_._peg_._1060 or 1601_._17_._peg_._623 | -
rxn00211_c: UDP-glucose:NAD+ 6-oxidoreductase | H2O + 2 NAD + UDP-glucose <=> 2 NADH + 3 H+ + UDPglucuronate | cytosol | 1.1.1.22 | 1601_._17_._peg_._619 | -
rxn05122_c: rxn05122 | H2O + Digalacturonate <=> 2 D-Galacturonate | cytosol | 3.2.1.67 | 1601_._17_._peg_._492 or 1601_._17_._peg_._493 | -
rxn02321_c: L-ribulose-5-phosphate 3-epimerase | L-ribulose-5-phosphate <=> L-Xylulose 5-phosphate | cytosol | 5.-.-.-, 5.1.3.1, 5.1.3.22 | 1601_._17_._peg_._258 | -
rxn01291_c: L-Arabitol:NADP+ 1-oxidoreductase | NADP + L-Lyxitol <=> NADPH + H+ + L-Arabinose | cytosol | 1.1.1.21 | 1601_._17_._peg_._1512 | -
rxn01292_c: L-Arabinose aldose-ketose-isomerase | L-Arabinose <=> L-Ribulose | cytosol | 5.3.1.4 | 1601_._17_._peg_._62 | -
rxn01308_c: L-xylulose 1-phosphate glycolaldehyde-lyase (glycerone-phosphate-forming) | L-Xylulose 1-phosphate <=> Glycerone-phosphate + Glycolaldehyde | cytosol | 4.1.2.19 | 1601_._17_._peg_._254 | -

Genes: 1601_._17_._peg_._619, 1601_._17_._peg_._1569, 1601_._17_._peg_._62, 1601_._17_._peg_._730, 1601_._17_._peg_._1060, 1601_._17_._peg_._623, 1601_._17_._peg_._492, 1601_._17_._peg_._493, 1601_._17_._peg_._258, 1601_._17_._peg_._1512, 1601_._17_._peg_._254